Lactobacillus rhamnosus strain Lrh33 (Tjmoutinho/Lactobacillus): Porphyrin and chlorophyll metabolism
Organism: Lacticaseibacillus rhamnosus
14 reactions and 3 genes.
The model file names no subsystems; reactions are grouped by the subsystem or pathway that their identifiers have in BiGG, VMH, KEGG or MetaCyc, so a group may be only a fragment of its pathway.

1. L-Glutamate:tRNA(Glu) ligase (AMP-forming) (rxn06937_c), EC 6.1.1.17, 6.1.1.24
   ATP + L-Glutamate + tRNA-Glu → PPi + AMP + H+ + L-Glutamyl-tRNA-Glu  (cytosol)
   Genes: 47715_._171_._peg_._640

2. Coproporphyrinogen:oxygen oxidoreductase(decarboxylating) (rxn02303_c), EC 1.3.3.3
   O2 + 2 H+ + CoproporphyrinogenIII ⇌ 2 H2O + 2 CO2 + ProtoporphyrinogenIX  (cytosol)
   Genes: 47715_._171_._peg_._2849

3. protoheme ferro-lyase (protoporphyrin-forming) (rxn00224_c), EC 4.99.1.1
   Protoporphyrin + Fe2+ ⇌ Heme + 2 H+  (cytosol)
   Genes: 47715_._171_._peg_._1508

4. Nicotinate-nucleotide:dimethylbenzimidazole phospho-D-ribosyltransferase (rxn02897_c), EC 2.4.2.21
   Nicotinate ribonucleotide + Dimethylbenzimidazole → H+ + Niacin + alpha-Ribazole 5'-phosphate  (cytosol)

5. alpha-ribazole 5-phosphate phosphatase (rxn03150_c), EC 3.1.3.73
   H2O + alpha-Ribazole 5'-phosphate → Phosphate + alpha-Ribazole  (cytosol)

6. Adenosylcobalamin 5'-phosphate synthase (rxn03538_c), EC 2.7.8.26
   alpha-Ribazole + Adenosylcobinamide-GDP → H+ + GMP + Calomide  (cytosol)

7. Protoporphyrinogen-IX:oxygen oxidoreductase (rxn02304_c), EC 1.3.3.4
   6 H2O + 2 Protoporphyrin → 3 O2 + 2 ProtoporphyrinogenIX  (cytosol)

8. Uroporphyrinogen-III carboxy-lyase (rxn02288_c), EC 4.1.1.37
   4 CO2 + CoproporphyrinogenIII → 4 H+ + UroporphyrinogenIII  (cytosol)

9. S-Adenosyl-L-methionine:uroporphyrin-III C-methyltransferase (rxn02287_c), EC 2.1.1.107
   2 S-Adenosyl-L-methionine + UroporphyrinogenIII → 2 S-Adenosyl-homocysteine + H+ + Precorrin 2  (cytosol)

10. S-Adenosyl-L-methionine:uroporphyrin-III C-methyltransferase (rxn02774_c), EC 1.3.1.76
   NAD + Precorrin 2 → NADH + 2 H+ + Sirohydrochlorin  (cytosol)

11. S-Adenosyl-L-methionine:uroporphyrin-III C-methyltransferase (rxn02056_c), EC 4.99.1.4
   Sirohydrochlorin + Fe2+ → 2 H+ + Siroheme  (cytosol)

12. ATP:cobinamide Cobeta-adenosyltransferase (rxn05029_c), EC 2.5.1.17
   ATP + H+ + Cobinamide → Triphosphate + Adenosyl cobinamide  (cytosol)

13. rxn04413 (rxn04413_c), EC 2.7.1.156
   GTP + Adenosyl cobinamide → GDP + H+ + Adenosyl cobinamide phosphate  (cytosol)

14. Adenosyl cobinamide phosphate guanyltransferase (rxn03537_c), EC 2.7.7.62
   GTP + Adenosyl cobinamide phosphate → PPi + H+ + Adenosylcobinamide-GDP  (cytosol)